Cardiolipin Biosynthesis CL(22:6(4Z,7Z,10Z,13Z,16Z,19Z)/22:6(4Z,7Z,10Z,13Z,16Z,19Z)/20:2(11Z,14Z)/20:5(5Z,8Z,11Z,14Z,17Z)) (SMP0287996)

Organism: Homo sapiens
Category: Metabolite Pathway / Metabolic

Description:
Cardiolipin (CL) is an important component of the inner mitochondrial membrane where it constitutes about 20% of the total lipid composition. It is essential for the optimal function of numerous enzymes that are involved in mitochondrial energy metabolism (Wikipedia). Cardiolipin biosynthesis occurs mainly in the mitochondria, but there also exists an alternative synthesis route for CDP-diacylglycerol that takes place in the endoplasmic reticulum. This second route may supplement this pathway. All membrane-localized enzymes are coloured dark green in the image. First, dihydroxyacetone phosphate (or glycerone phosphate) from glycolysis is used by the cytosolic enzyme glycerol-3-phosphate dehydrogenase [NAD(+)] to synthesize sn-glycerol 3-phosphate. Second, the mitochondrial outer membrane enzyme glycerol-3-phosphate acyltransferase esterifies an acyl-group to the sn-1 position of sn-glycerol 3-phosphate to form 1-acyl-sn-glycerol 3-phosphate (lysophosphatidic acid or LPA). Third, the enzyme 1-acyl-sn-glycerol-3-phosphate acyltransferase converts LPA into phosphatidic acid (PA or 1,2-diacyl-sn-glycerol 3-phosphate) by esterifying an acyl-group to the sn-2 position of the glycerol backbone. PA is then transferred to the inner mitochondrial membrane to continue cardiolipin synthesis. Fourth, magnesium-dependent phosphatidate cytidylyltransferase catalyzes the conversion of PA into CDP-diacylglycerol. Fifth, CDP-diacylglycerol--glycerol-3-phosphate 3-phosphatidyltransferase synthesizes phosphatidylglycerophosphate (PGP). Sixth, phosphatidylglycerophosphatase and protein-tyrosine phosphatase dephosphorylates PGP to form phosphatidylglycerol (PG). Last, cardiolipin synthase catalyzes the synthesis of cardiolipin by transferring a phosphatidyl group from a second CDP-diacylglycerol to PG. It requires a divalent metal cation cofactor.

Reactions among these elements:
1. Dihydroxyacetone phosphate + NADH => Glycerol 3-phosphate + NAD; catalysed by Glycerol-3-phosphate dehydrogenase [NAD(+)], cytoplasmic (GPD1)
2. Docosahexaenoyl-CoA + Glycerol 3-phosphate => Coenzyme A + LysoPA(22:6(4Z,7Z,10Z,13Z,16Z,19Z)/0:0); catalysed by Glycerol-3-phosphate acyltransferase (GPAM)
3. LysoPA(22:6(4Z,7Z,10Z,13Z,16Z,19Z)/0:0) + Docosahexaenoyl-CoA => PA(22:6(4Z,7Z,10Z,13Z,16Z,19Z)/22:6(4Z,7Z,10Z,13Z,16Z,19Z)) + Coenzyme A; catalysed by 1-Acyl-sn-glycerol-3-phosphate acyltransferase epsilon (AGPAT5)
4. Cytidine triphosphate + PA(22:6(4Z,7Z,10Z,13Z,16Z,19Z)/22:6(4Z,7Z,10Z,13Z,16Z,19Z)) => Pyrophosphate + CDP-DG(22:6(4Z,7Z,10Z,13Z,16Z,19Z)/22:6(4Z,7Z,10Z,13Z,16Z,19Z)); catalysed by Phosphatidate cytidylyltransferase 2 (CDS2)
5. CDP-DG(22:6(4Z,7Z,10Z,13Z,16Z,19Z)/22:6(4Z,7Z,10Z,13Z,16Z,19Z)) + Glycerol 3-phosphate => PGP(22:6(4Z,7Z,10Z,13Z,16Z,19Z)/22:6(4Z,7Z,10Z,13Z,16Z,19Z)) + Cytidine monophosphate; catalysed by CDP-diacylglycerol--glycerol-3-phosphate 3-phosphatidyltransferase, mitochondrial (PGS1)

Proteins:
Glycerol-3-phosphate dehydrogenase [NAD(+)], cytoplasmic (GPD1, P21695); 1-Acyl-sn-glycerol-3-phosphate acyltransferase epsilon (AGPAT5, Q9NUQ2); Phosphatidate cytidylyltransferase 2 (CDS2, O95674); CDP-diacylglycerol--glycerol-3-phosphate 3-phosphatidyltransferase, mitochondrial (PGS1, Q32NB8); Phosphatidylglycerophosphatase and protein-tyrosine phosphatase 1 (PTPMT1, Q8WUK0); Cardiolipin synthase (CRLS1, Q9UJA2); Glycerol-3-phosphate acyltransferase

Genes in the diagram:
GPAM

Metabolites:
CDP-DG(22:6(4Z,7Z,10Z,13Z,16Z,19Z)/22:6(4Z,7Z,10Z,13Z,16Z,19Z)); Coenzyme A; Cytidine monophosphate; Cytidine triphosphate; Dihydroxyacetone phosphate; Docosahexaenoyl-CoA; Glycerol 3-phosphate; Hydrogen Ion; LysoPA(22:6(4Z,7Z,10Z,13Z,16Z,19Z)/0:0); NAD; NADH; PA(22:6(4Z,7Z,10Z,13Z,16Z,19Z)/22:6(4Z,7Z,10Z,13Z,16Z,19Z)); PG(16:0/16:0); PGP(22:6(4Z,7Z,10Z,13Z,16Z,19Z)/22:6(4Z,7Z,10Z,13Z,16Z,19Z)); Phosphate; Pyrophosphate; Water

References:
PMID 16678169, PMID 21173190, PMID 22409430, PMID 18238778, PMID 24549054, PMID 7772607, PMID 14702039, PMID 17974005